One subsystem of 1121114.32 (emmamglass/ProbioticsAndWomensHealth), a genome-scale metabolic model of Blautia producta ATCC 27340 = DSM 2950: 6 reactions and 24 genes.
The model file names no subsystems; reactions are grouped by the subsystem or pathway that their identifiers have in BiGG, VMH, KEGG or MetaCyc, so a group may be only a fragment of its pathway.
Gene identifiers with a prefix, such as bpro:PMF13cell1_04950, appear to be sequence matches in KEGG and can belong to other species.

1. ATP:carbamate phosphotransferase, EC 2.7.2.2
   Carbamate + ATP <-> ADP + Carbamoylphosphate  (cytosol)
   Genes: bpro:PMF13cell1_04950 or haxi:HAALTHF_04080n or bpro:PMF13cell1_02751 or sri:SELR_26910 or ctc:CTC_01706 or bpro:PMF13cell1_04520 or bpro:PMF13cell1_04951 or bpro:PMF13cell1_04944

2. reduced ferredoxin:dinitrogen oxidoreductase (ATP-hydrolysing), EC 1.18.6.1
   N2 + 16 H2O + 16 ATP + 8 Reducedferredoxin <-> H2 + 16 ADP + 16 Phosphate + 2 NH3 + 6 H+ + 8 Oxidizedferredoxin  (cytosol)
   Genes: chd:Calhy_2145 or mdv:C5Q96_04625 or mzi:HWN40_01995 or rto:RTO_03610

3. Hydroxylamine Reductase (Nadh), EC 1.7.1.10, 1.7.99.1
   Hydroxylamine + NADH + 2 H+ -> H2O + NAD + NH3  (cytosol)
   Genes: rgn:RGna_09195 or mew:MSWAN_2151 or bpro:PMF13cell1_00224 or cle:Clole_1194

4. ethylnitronate:oxygen 2-oxidoreductase (nitrite-forming), EC 1.13.12.16
   Ethylnitronate + O2 + H+ + FMNH2 <-> H2O + FMN + Acetaldehyde + Nitrite  (cytosol)
   Genes: hals:D7D81_04600 or bpro:PMF13cell1_04750 or abut:Ami103574_14870

5. ammonium-hydroxide:NADP+ oxidoreductase, EC 1.7.1.4
   Nitrite + 3 NADH + 4 H+ -> NH4OH + H2O + 3 NAD  (cytosol)
   Genes: vvu:VV2_0390 or phx:KGNDJEFE_00545 or csh:Closa_1350 or ctyk:CTK_C27930

6. Nitrile aminohydrolase, EC 3.5.5.1, 3.5.5.2, 3.5.5.5
   R-CN + 2 H2O <-> NH3 + Carboxylic acid  (cytosol)
   Genes: ges:VT84_22790

Subsystem: Nitrogen metabolism